Transport, Peroxisomal in Homo sapiens
Subsystem of SN12C_Zielinski_2017_core (PhysiCelldFBA/dfba_sbml_models), a genome-scale metabolic model of Homo sapiens. It holds 12 reactions.
The model file names no subsystems; reactions are grouped by the subsystem or pathway that their identifiers have in BiGG, VMH, KEGG or MetaCyc, so a group may be only a fragment of its pathway.

reaction | equation | compartment | EC | gene rule | PMID
ADPtx: ADP transporter, peroxisomal | ADP [cytosol] ⇌ ADP [peroxisome] | several | - | - | -
ATPtx: ATP transporter, peroxisomal | ATP [cytosol] ⇌ ATP [peroxisome] | several | - | - | -
CO2tp: CO2 peroxisomal transport | CO2 [cytosol] ⇌ CO2 [peroxisome] | several | - | - | -
COAtp: coenzyme A transport, peroxisomal | Coenzyme A [cytosol] ⇌ Coenzyme A [peroxisome] | several | - | - | -
FRDPtr: lipid, flip-flop intracellular transport | Farnesyl diphosphate [peroxisome] ⇌ Farnesyl diphosphate [endoplasmic reticulum] | several | - | - | -
H2Otp: H2O transport, peroxisomal | H2O [cytosol] ⇌ H2O [peroxisome] | several | - | - | -
HMGCOAtx: Hydroxymethylglutaryl-CoA reversible peroxisomal transport | Hydroxymethylglutaryl-CoA [cytosol] ⇌ Hydroxymethylglutaryl-CoA [peroxisome] | several | - | - | -
Htx: H transporter, peroxisome | H+ [cytosol] ⇌ H+ [peroxisome] | several | - | - | -
NADPHtxu: NADPH transporter, peroxisome | Nicotinamide adenine dinucleotide phosphate - reduced [cytosol] → Nicotinamide adenine dinucleotide phosphate - reduced [peroxisome] | several | - | - | -
NADPtxu: NADP transporter, peroxisome | Nicotinamide adenine dinucleotide phosphate [peroxisome] → Nicotinamide adenine dinucleotide phosphate [cytosol] | several | - | - | -
O2tp: O2  transport, peroxisomal | O2 [cytosol] ⇌ O2 [peroxisome] | several | - | - | -
PPItx: Diphosphate transporter, peroxisome | Diphosphate [cytosol] ⇌ Diphosphate [peroxisome] | several | - | - | -